One subsystem of B_fragilis_NCTC9343 (cumbof/muODE), a genome-scale metabolic model of an organism or community that the file does not name: 16 reactions and 3 genes.

reaction | equation | compartment | EC | gene rule | PMID
ATP:2'-deoxy-5-hydroxymethylcytidine-5'-diphosphate phosphotransferase | ATP + 2'-Deoxy-5-hydroxymethylcytidine-5'-diphosphate <=> ADP + 2'-Deoxy-5-hydroxymethylcytidine-5'-triphosphate | cytosol | 2.7.4.6 | NC_003228_3_3670 | -
ATP:UDP phosphotransferase | ATP + UDP <=> ADP + UTP | cytosol | 2.7.4.6 | NC_003228_3_3670 | -
ATP:GDP phosphotransferase | ATP + GDP <=> ADP + GTP | cytosol | 2.7.4.6 | NC_003228_3_3670 | -
ATP:nucleoside-diphosphate phosphotransferase | ATP + NDP <=> ADP + NTP | cytosol | 2.7.4.6 | NC_003228_3_3670 | -
ATP:GTP 3'-diphosphotransferase | ATP + GTP => 2 H+ + AMP + Guanosine 5'-triphosphate,3'-diphosphate | cytosol | 2.7.6.5 | NC_003228_3_2132 or NC_003228_3_659 | -
Guanosine 3'-diphosphate 5'-triphosphate 5'-phosphohydrolase | H2O + Guanosine 5'-triphosphate,3'-diphosphate => H+ + Phosphate + Guanosine 3',5'-bis(diphosphate) | cytosol | 3.6.1.40 | - | -
guanosine-3',5'-bis(diphosphate) 3'-diphosphohydrolase | H2O + Guanosine 3',5'-bis(diphosphate) => PPi + GDP | cytosol | 3.1.7.2 | NC_003228_3_2132 or NC_003228_3_659 | -
ATP:CDP phosphotransferase | ATP + CDP <=> ADP + CTP | cytosol | 2.7.4.6 | NC_003228_3_3670 | -
ATP:IDP phosphotransferase | ATP + IDP <=> ADP + ITP | cytosol | 2.7.4.6 | NC_003228_3_3670 | -
ATP:dADP phosphotransferase | ATP + dADP <=> ADP + dATP | cytosol | 2.7.4.6 | NC_003228_3_3670 | -
ATP:dGDP phosphotransferase | ATP + dGDP <=> ADP + dGTP | cytosol | 2.7.4.6 | NC_003228_3_3670 | -
ATP:dTDP phosphotransferase | ATP + dTDP <=> ADP + TTP | cytosol | 2.7.4.6 | NC_003228_3_3670 | -
ATP:dCDP phosphotransferase | ATP + dCDP <=> ADP + dCTP | cytosol | 2.7.4.6 | NC_003228_3_3670 | -
ATP:dUDP phosphotransferase | ATP + dUDP <=> ADP + dUTP | cytosol | 2.7.4.6 | NC_003228_3_3670 | -
ATP:dIDP phosphotransferase | ATP + dIDP <=> ADP + dITP | cytosol | 2.7.4.6 | NC_003228_3_3670 | -
GDP diphosphokinase | ATP + GDP => 2 H+ + AMP + Guanosine 3',5'-bis(diphosphate) | cytosol | 2.7.6.5 | NC_003228_3_2132 or NC_003228_3_659 | -

Subsystem: ppGpp biosynthesis